A KEGG organism pathway
Organism: Paracoccus liaowanqingii (Prokaryotes > Bacteria > Alphaproteobacteria > Paracoccus)
The steps and any description are KEGG's general ones. This genome's genes are matched to them by orthology.
Only part of this genome's gene assignments is listed here. (part 1 of 2)

[Reaction sequence 1]
1) Acetyl-CoA <=> Acetoacetyl-CoA. 2 Acetyl-CoA <=> CoA + Acetoacetyl-CoA (R00238, EC 2.3.1.9). Catalysed by acetyl-CoA C-acetyltransferase: E4191_00445, E4191_01545, E4191_02045, E4191_12535, E4191_19975.
2) Acetoacetyl-CoA <=> (R)-3-Hydroxybutanoyl-CoA. (R)-3-Hydroxybutanoyl-CoA + NADP+ <=> Acetoacetyl-CoA + NADPH + H+ (R01977, EC 1.1.1.36). Catalysed by acetoacetyl-CoA reductase: E4191_02040.
3) (R)-3-Hydroxybutanoyl-CoA <=> Crotonoyl-CoA. (R)-3-Hydroxybutanoyl-CoA <=> Crotonoyl-CoA + H2O (R03027, EC 4.2.1.55). Catalysed by 3-hydroxybutyryl-CoA dehydratase: E4191_05380.
4) Crotonoyl-CoA <=> (2S)-Ethylmalonyl-CoA. (2S)-Ethylmalonyl-CoA + NADP+ <=> Crotonoyl-CoA + CO2 + NADPH + H+ (R09291, EC 1.3.1.85). Catalysed by crotonyl-CoA carboxylase/reductase: ccrA (E4191_03280).
5) (2S)-Ethylmalonyl-CoA <=> (2R)-Ethylmalonyl-CoA (R09979, EC 5.1.99.1). Catalysed by methylmalonyl-CoA/ethylmalonyl-CoA epimerase: mce (E4191_12290).
6) (2R)-Ethylmalonyl-CoA <=> (2S)-Methylsuccinyl-CoA (R09292, EC 5.4.99.63). Catalysed by ethylmalonyl-CoA mutase: E4191_03285.
7) (2S)-Methylsuccinyl-CoA <=> 2-Methylfumaryl-CoA. (2S)-Methylsuccinyl-CoA + Electron-transferring flavoprotein <=> 2-Methylfumaryl-CoA + Reduced electron-transferring flavoprotein (R09293, EC 1.3.8.12). Catalysed by (2S)-methylsuccinyl-CoA dehydrogenase: E4191_01960.
8) 2-Methylfumaryl-CoA <=> L-erythro-3-Methylmalyl-CoA. L-erythro-3-Methylmalyl-CoA <=> 2-Methylfumaryl-CoA + H2O (R05076, EC 4.2.1.148). Catalysed by 2-methylfumaryl-CoA hydratase: E4191_08460.
9) L-erythro-3-Methylmalyl-CoA <=> Propanoyl-CoA + Glyoxylate. Propanoyl-CoA + Glyoxylate <=> L-erythro-3-Methylmalyl-CoA (R00934, EC 4.1.3.24). Catalysed by malyl-CoA/(S)-citramalyl-CoA lyase: E4191_12750.
10) Glyoxylate <=> L-Malyl-CoA. L-Malyl-CoA <=> Acetyl-CoA + Glyoxylate (R00473, EC 4.1.3.24). Catalysed by malyl-CoA/(S)-citramalyl-CoA lyase: E4191_12750.
11) L-Malyl-CoA <=> (S)-Malate. L-Malyl-CoA + H2O <=> (S)-Malate + CoA (R10612, EC 3.1.2.30). Catalysed by (3S)-malyl-CoA thioesterase: E4191_08475.
12) From the product of step 9: Propanoyl-CoA <=> (S)-Methylmalonyl-CoA. ATP + Propanoyl-CoA + HCO3- <=> ADP + Orthophosphate + (S)-Methylmalonyl-CoA (R01859, EC 6.4.1.3). Catalysed by propionyl-CoA carboxylase alpha subunit: E4191_05280; propionyl-CoA carboxylase beta subunit: E4191_05300; acetyl-CoA/propionyl-CoA/long-chain acyl-CoA carboxylase, biotin carboxylase, biotin carboxyl carrier protein: E4191_21695.
13) (S)-Methylmalonyl-CoA <=> (R)-Methylmalonyl-CoA. (R)-Methylmalonyl-CoA <=> (S)-Methylmalonyl-CoA (R02765, EC 5.1.99.1). Catalysed by methylmalonyl-CoA/ethylmalonyl-CoA epimerase: mce.
14) (R)-Methylmalonyl-CoA <=> Succinyl-CoA (R00833, EC 5.4.99.2). Catalysed by methylmalonyl-CoA mutase: scpA (E4191_05250).

[Reaction sequence 2]
1) CO2 + D-Ribulose 1,5-bisphosphate <=> 3-Phospho-D-glycerate. D-Ribulose 1,5-bisphosphate + CO2 + H2O <=> 2 3-Phospho-D-glycerate (R00024, EC 4.1.1.39). Catalysed by ribulose-bisphosphate carboxylase large chain: E4191_00795; ribulose-bisphosphate carboxylase small chain: E4191_00790.
2) 3-Phospho-D-glycerate <=> 3-Phospho-D-glyceroyl phosphate. ATP + 3-Phospho-D-glycerate <=> ADP + 3-Phospho-D-glyceroyl phosphate (R01512, EC 2.7.2.3). Catalysed by phosphoglycerate kinase: E4191_05220.
3) 3-Phospho-D-glyceroyl phosphate <=> D-Glyceraldehyde 3-phosphate. D-Glyceraldehyde 3-phosphate + Orthophosphate + NAD+ <=> 3-Phospho-D-glyceroyl phosphate + NADH + H+ (R01061, EC 1.2.1.12). Catalysed by glyceraldehyde 3-phosphate dehydrogenase (phosphorylating): gap (E4191_11270).
4) D-Glyceraldehyde 3-phosphate <=> Glycerone phosphate (R01015, EC 5.3.1.1). Catalysed by triosephosphate isomerase (TIM): E4191_10045.
5) D-Glyceraldehyde 3-phosphate + Glycerone phosphate <=> D-Fructose 1,6-bisphosphate. D-Fructose 1,6-bisphosphate <=> Glycerone phosphate + D-Glyceraldehyde 3-phosphate (R01068, EC 4.1.2.13). Catalysed by fructose-bisphosphate aldolase, class II: E4191_09950; fructose-bisphosphate aldolase, class I: E4191_05225.
6) D-Fructose 1,6-bisphosphate <=> D-Fructose 6-phosphate. D-Fructose 1,6-bisphosphate + H2O <=> D-Fructose 6-phosphate + Orthophosphate (R00762, EC 3.1.3.11). Catalysed by fructose-1,6-bisphosphatase I: E4191_00805, E4191_09955, E4191_11625; fructose-1,6-bisphosphatase II / sedoheptulose-1,7-bisphosphatase: glpX (E4191_13485).
7) D-Fructose 6-phosphate + D-Glyceraldehyde 3-phosphate <=> D-Erythrose 4-phosphate + D-Xylulose 5-phosphate (R01067, EC 2.2.1.1). Catalysed by transketolase: E4191_04015, E4191_04020, tkt (E4191_08575), tkt (E4191_09975).
8) D-Erythrose 4-phosphate + Glycerone phosphate <=> Sedoheptulose 1,7-bisphosphate. Sedoheptulose 1,7-bisphosphate <=> Glycerone phosphate + D-Erythrose 4-phosphate (R01829, EC 4.1.2.13). Catalysed by fructose-bisphosphate aldolase, class II: E4191_09950; fructose-bisphosphate aldolase, class I: E4191_05225.
9) From the product of step 7: D-Erythrose 4-phosphate + D-Fructose 6-phosphate <=> Sedoheptulose 7-phosphate + D-Glyceraldehyde 3-phosphate. Sedoheptulose 7-phosphate + D-Glyceraldehyde 3-phosphate <=> D-Erythrose 4-phosphate + D-Fructose 6-phosphate (R08575, EC 2.2.1.2). Catalysed by transaldolase: fsa (E4191_01760), tal (E4191_22970).
10) From the product of step 8: Sedoheptulose 1,7-bisphosphate <=> Sedoheptulose 7-phosphate. Sedoheptulose 1,7-bisphosphate + H2O <=> Sedoheptulose 7-phosphate + Orthophosphate (R01845, EC 3.1.3.11, 3.1.3.37). Catalysed by fructose-1,6-bisphosphatase II / sedoheptulose-1,7-bisphosphatase: glpX.
11) Sedoheptulose 7-phosphate + D-Glyceraldehyde 3-phosphate <=> D-Ribose 5-phosphate + D-Xylulose 5-phosphate (R01641, EC 2.2.1.1). Catalysed by transketolase: E4191_04015, E4191_04020, tkt.
12) D-Ribose 5-phosphate <=> D-Ribulose 5-phosphate (R01056, EC 5.3.1.6). Catalysed by ribose 5-phosphate isomerase A: rpiA (E4191_08935); ribose 5-phosphate isomerase B: rpiB (E4191_06150).
13) From the product of step 11: D-Xylulose 5-phosphate <=> D-Ribulose 5-phosphate. D-Ribulose 5-phosphate <=> D-Xylulose 5-phosphate (R01529, EC 5.1.3.1). Catalysed by ribulose-phosphate 3-epimerase: E4191_00780.
14) D-Ribulose 5-phosphate <=> D-Ribulose 1,5-bisphosphate. ATP + D-Ribulose 5-phosphate <=> ADP + D-Ribulose 1,5-bisphosphate (R01523, EC 2.7.1.19). Catalysed by phosphoribulokinase: E4191_00800.

[Reaction sequence 3]
1) beta-D-Glucose 6-phosphate <=> D-Glucono-1,5-lactone 6-phosphate. beta-D-Glucose 6-phosphate + NADP+ <=> D-Glucono-1,5-lactone 6-phosphate + NADPH + H+ (R02736, EC 1.1.1.363, 1.1.1.49). Catalysed by glucose-6-phosphate 1-dehydrogenase: zwf (E4191_08620). Alternatively: beta-D-Glucose 6-phosphate + NAD+ <=> D-Glucono-1,5-lactone 6-phosphate + NADH + H+ (R10907, EC 1.1.1.363). Catalysed by glucose-6-phosphate 1-dehydrogenase: zwf.
2) D-Glucono-1,5-lactone 6-phosphate <=> 6-Phospho-D-gluconate. D-Glucono-1,5-lactone 6-phosphate + H2O <=> 6-Phospho-D-gluconate (R02035, EC 3.1.1.31). Catalysed by 6-phosphogluconolactonase: pgl (E4191_08615).
3) 6-Phospho-D-gluconate <=> D-Ribulose 5-phosphate. 6-Phospho-D-gluconate + NADP+ <=> D-Ribulose 5-phosphate + CO2 + NADPH + H+ (R01528, EC 1.1.1.44). Catalysed by 6-phosphogluconate dehydrogenase: gndA (E4191_09010). Alternatively: 6-Phospho-D-gluconate + NAD+ <=> D-Ribulose 5-phosphate + CO2 + NADH + H+ (R10221, EC 1.1.1.343). Catalysed by 6-phosphogluconate dehydrogenase: gndA.
4) D-Ribulose 5-phosphate <=> D-Xylulose 5-phosphate. Reaction R01529 (E4191_00780), as in step 13 of reaction sequence 2.
5) From the product of step 3: D-Ribulose 5-phosphate <=> D-Ribose 5-phosphate. Reaction R01056 (rpiA, rpiB), as in step 12 of reaction sequence 2.
6) D-Ribose 5-phosphate + D-Xylulose 5-phosphate <=> Sedoheptulose 7-phosphate + D-Glyceraldehyde 3-phosphate. Reaction R01641 (E4191_04015, E4191_04020, tkt), as in step 11 of reaction sequence 2.
7) Sedoheptulose 7-phosphate + D-Glyceraldehyde 3-phosphate <=> D-Erythrose 4-phosphate + D-Fructose 6-phosphate. Reaction R08575 (fsa, tal), as in step 9 of reaction sequence 2.
8) D-Erythrose 4-phosphate + D-Xylulose 5-phosphate <=> D-Fructose 6-phosphate + D-Glyceraldehyde 3-phosphate. Reaction R01067 (E4191_04015, E4191_04020, tkt), as in step 7 of reaction sequence 2.
9) D-Fructose 6-phosphate <=> alpha-D-Glucose 6-phosphate. alpha-D-Glucose 6-phosphate <=> D-Fructose 6-phosphate (R13199, EC 5.3.1.9). Catalysed by glucose-6-phosphate isomerase: E4191_08610.
10) alpha-D-Glucose 6-phosphate <=> beta-D-Glucose 6-phosphate (R02739, EC 5.3.1.9). Catalysed by glucose-6-phosphate isomerase: E4191_08610.

[Reaction sequence 4]
1) L-Aspartate <=> 4-Phospho-L-aspartate. ATP + L-Aspartate <=> ADP + 4-Phospho-L-aspartate (R00480, EC 2.7.2.4). Catalysed by aspartate kinase: E4191_09035, E4191_12815.
2) 4-Phospho-L-aspartate <=> L-Aspartate 4-semialdehyde. L-Aspartate 4-semialdehyde + Orthophosphate + NADP+ <=> 4-Phospho-L-aspartate + NADPH + H+ (R02291, EC 1.2.1.11). Catalysed by aspartate-semialdehyde dehydrogenase: E4191_15250.
3) L-Aspartate 4-semialdehyde <=> L-2,4-Diaminobutanoate. L-Glutamate + L-Aspartate 4-semialdehyde <=> 2-Oxoglutarate + L-2,4-Diaminobutanoate (R06977, EC 2.6.1.76). Catalysed by diaminobutyrate-2-oxoglutarate transaminase: ectB (E4191_09025); L-2,4-diaminobutyrate transaminase: E4191_06370.
4) L-2,4-Diaminobutanoate <=> N(gamma)-Acetyldiaminobutyrate. L-2,4-Diaminobutanoate + Acetyl-CoA <=> N(gamma)-Acetyldiaminobutyrate + CoA (R06978, EC 2.3.1.178). Catalysed by L-2,4-diaminobutyric acid acetyltransferase: ectA (E4191_09020).
5) N(gamma)-Acetyldiaminobutyrate <=> Ectoine. N(gamma)-Acetyldiaminobutyrate <=> H2O + Ectoine (R06979, EC 4.2.1.108). Catalysed by L-ectoine synthase: E4191_09030.

[Reaction sequence 5]
1) beta-D-Glucose 6-phosphate <=> D-Glucono-1,5-lactone 6-phosphate. Reaction R02736 (zwf), as in step 1 of reaction sequence 3.
2) D-Glucono-1,5-lactone 6-phosphate <=> 6-Phospho-D-gluconate. Reaction R02035 (pgl), as in step 2 of reaction sequence 3.
3) 6-Phospho-D-gluconate <=> 2-Dehydro-3-deoxy-6-phospho-D-gluconate. 6-Phospho-D-gluconate <=> 2-Dehydro-3-deoxy-6-phospho-D-gluconate + H2O (R02036, EC 4.2.1.12). Catalysed by phosphogluconate dehydratase: E4191_08635.
4) 2-Dehydro-3-deoxy-6-phospho-D-gluconate <=> D-Glyceraldehyde 3-phosphate + Pyruvate (R05605, EC 4.1.2.14). Catalysed by 2-dehydro-3-deoxyphosphogluconate aldolase / (4S)-4-hydroxy-2-oxoglutarate aldolase: eda (E4191_09370).

[Reaction sequence 6 (genes listed for only part of it)]
1) Nitrate <=> Nitrite. Reaction R00791 or R00794 or R00796 or R00798.
2) Nitrite <=> Ammonia. Ammonia + 3 NAD+ + 2 H2O <=> Nitrite + 3 NADH + 3 H+ (R00787, EC 1.7.1.4). Catalysed by nitrite reductase [NAD(P)H] small subunit: nirD (E4191_15655), nirD (E4191_17530); nitrite reductase [NAD(P)H] large subunit: E4191_15660, E4191_17525. Alternatively: Ammonia + 3 NADP+ + 2 H2O <=> Nitrite + 3 NADPH + 3 H+ (R00789, EC 1.7.1.4). Catalysed by nitrite reductase [NAD(P)H] small subunit: nirD; nitrite reductase [NAD(P)H] large subunit: E4191_15660, E4191_17525.

[Reaction sequence 7]
1) (S)-Malate <=> Pyruvate + CO2. (S)-Malate + NADP+ <=> Pyruvate + CO2 + NADPH + H+ (R00216, EC 1.1.1.40). Catalysed by malate dehydrogenase (oxaloacetate-decarboxylating)(NADP+): E4191_06850, E4191_14580.
2) Pyruvate <=> Phosphoenolpyruvate. ATP + Pyruvate + Orthophosphate <=> AMP + Phosphoenolpyruvate + Diphosphate (R00206, EC 2.7.9.1). Catalysed by pyruvate, orthophosphate dikinase: E4191_05205.

[Reaction sequence 8 (genes listed for only part of it)]
1) Oxaloacetate + Acetyl-CoA <=> Citrate. Citrate + CoA <=> Acetyl-CoA + H2O + Oxaloacetate (R00351, EC 2.3.3.1). Catalysed by citrate synthase: E4191_13510.
2) Citrate <=> cis-Aconitate. Citrate <=> cis-Aconitate + H2O (R01325, EC 4.2.1.3). Catalysed by aconitate hydratase A / 2-methylisocitrate dehydratase: acnA (E4191_11475).
3) cis-Aconitate <=> Isocitrate. Isocitrate <=> cis-Aconitate + H2O (R01900, EC 4.2.1.3). Catalysed by aconitate hydratase A / 2-methylisocitrate dehydratase: acnA.
4) Isocitrate <=> Oxalosuccinate. Isocitrate + NADP+ <=> Oxalosuccinate + NADPH + H+ (R01899, EC 1.1.1.42). Catalysed by isocitrate dehydrogenase: E4191_02955, E4191_10415.
5) Oxalosuccinate <=> 2-Oxoglutarate. Oxalosuccinate <=> 2-Oxoglutarate + CO2 (R00268, EC 1.1.1.42). Catalysed by isocitrate dehydrogenase: E4191_02955, E4191_10415.
6) 2-Oxoglutarate <=> L-Glutamate. L-Glutamate + NADP+ + H2O <=> 2-Oxoglutarate + Ammonia + NADPH + H+ (R00248, EC 1.4.1.13, 1.4.1.3). Catalysed by glutamate dehydrogenase (NAD(P)+): E4191_01840; glutamate synthase (NADPH) large chain: gltB (E4191_14420); glutamate synthase (NADPH) small chain: E4191_14430.
7) L-Glutamate <=> L-threo-3-Methylaspartate. Reaction R00262.
8) L-threo-3-Methylaspartate <=> Mesaconate. Reaction R03696.
9) Mesaconate <=> 2-Methylfumaryl-CoA. Reaction R10904.
10) 2-Methylfumaryl-CoA <=> L-erythro-3-Methylmalyl-CoA. Reaction R05076 (E4191_08460), as in step 8 of reaction sequence 1.
11) L-erythro-3-Methylmalyl-CoA <=> Glyoxylate. Reaction R00934 (E4191_12750), as in step 9 of reaction sequence 1.
12) Glyoxylate + Acetyl-CoA <=> L-Malyl-CoA. Reaction R00473 (E4191_12750), as in step 10 of reaction sequence 1.
13) L-Malyl-CoA <=> (S)-Malate. Reaction R10612 (E4191_08475), as in step 11 of reaction sequence 1.
14) (S)-Malate <=> Oxaloacetate. (S)-Malate + NAD+ <=> Oxaloacetate + NADH + H+ (R00342, EC 1.1.1.37). Catalysed by malate dehydrogenase: mdh (E4191_08485).

[Reaction sequence 9 (genes listed for only part of it)]
1) Acetyl-CoA <=> Pyruvate. Reaction R01196 or R10866.
2) Pyruvate <=> Phosphoenolpyruvate. Reaction R00206 (E4191_05205), as in step 2 of reaction sequence 7.
3) Phosphoenolpyruvate <=> Oxaloacetate. Reaction R00345.
- Alternative to steps 2-3: Pyruvate <=> Oxaloacetate. ATP + Pyruvate + HCO3- <=> ADP + Orthophosphate + Oxaloacetate (R00344, EC 6.4.1.1). Catalysed by pyruvate carboxylase: E4191_12045.
4) Oxaloacetate <=> (S)-Malate. Reaction R00342 (mdh), as in step 14 of reaction sequence 8.
5) (S)-Malate <=> Fumarate. (S)-Malate <=> Fumarate + H2O (R01082, EC 4.2.1.2). Catalysed by fumarate hydratase, class II: fumC (E4191_11860).
6) Fumarate <=> Succinate. Quinone + Succinate <=> Hydroquinone + Fumarate (R02164, EC 1.3.5.1). Catalysed by succinate dehydrogenase flavoprotein subunit: E4191_08445; succinate dehydrogenase iron-sulfur subunit: E4191_08425; succinate dehydrogenase cytochrome b subunit: sdhC (E4191_08455).
7) Succinate <=> Succinyl-CoA. ATP + Succinate + CoA <=> ADP + Orthophosphate + Succinyl-CoA (R00405, EC 6.2.1.5). Catalysed by succinyl-CoA synthetase alpha subunit: sucD (E4191_08495); succinyl-CoA synthetase beta subunit: sucC (E4191_08490).
8) Succinyl-CoA <=> 2-Oxoglutarate. Reaction R01197.
9) 2-Oxoglutarate <=> Isocitrate. Isocitrate + NADP+ <=> 2-Oxoglutarate + CO2 + NADPH + H+ (R00267, EC 1.1.1.42). Catalysed by isocitrate dehydrogenase: E4191_02955, E4191_10415.
10) Isocitrate <=> cis-Aconitate. Reaction R01900 (acnA), as in step 3 of reaction sequence 8.
11) cis-Aconitate <=> Citrate. Reaction R01325 (acnA), as in step 2 of reaction sequence 8.
12) Citrate <=> (3S)-Citryl-CoA. Reaction R01322.
13) (3S)-Citryl-CoA <=> Oxaloacetate + Acetyl-CoA. Reaction R00354.

[Reaction sequence 10 (genes listed for only part of it)]
1) Glycine <=> L-Serine. 5,10-Methylenetetrahydrofolate + Glycine + H2O <=> Tetrahydrofolate + L-Serine (R00945, EC 2.1.2.1). Catalysed by glycine hydroxymethyltransferase: E4191_07155.
2) L-Serine <=> Hydroxypyruvate. L-Serine + Glyoxylate <=> Hydroxypyruvate + Glycine (R00588, EC 2.6.1.45). Catalysed by alanine-glyoxylate transaminase / serine-glyoxylate transaminase / serine-pyruvate transaminase: E4191_02350.
3) Hydroxypyruvate <=> D-Glycerate. D-Glycerate + NAD+ <=> Hydroxypyruvate + NADH + H+ (R01388, EC 1.1.1.26, 1.1.1.81). Catalysed by glyoxylate reductase: E4191_12080; glyoxylate/hydroxypyruvate reductase: E4191_13305, E4191_16960.
4) D-Glycerate <=> 2-Phospho-D-glycerate. D-Glycerate + ATP <=> 2-Phospho-D-glycerate + ADP (R08572, EC 2.7.1.165). Catalysed by glycerate 2-kinase: E4191_09850.
5) 2-Phospho-D-glycerate <=> Phosphoenolpyruvate. 2-Phospho-D-glycerate <=> Phosphoenolpyruvate + H2O (R00658, EC 4.2.1.11). Catalysed by enolase 1/2/3: E4191_07835.
6) Phosphoenolpyruvate <=> Oxaloacetate. Reaction R00345.
7) Oxaloacetate <=> (S)-Malate. Reaction R00342 (mdh), as in step 14 of reaction sequence 8.
8) (S)-Malate <=> L-Malyl-CoA. Reaction R01256.
9) L-Malyl-CoA <=> Glyoxylate. Reaction R00473 (E4191_12750), as in step 10 of reaction sequence 1.
10) Glyoxylate <=> Glycine. Reaction R00588 (E4191_02350), as in step 2 of reaction sequence 10.

[Reaction sequence 11 (genes listed for only part of it)]
1) D-Galacturonate <=> D-Tagaturonate (R01983, EC 5.3.1.12). Catalysed by glucuronate isomerase: uxaC (E4191_09840).
2) D-Tagaturonate <=> D-Altronate. Reaction R02555.
3) D-Altronate <=> 2-Dehydro-3-deoxy-D-gluconate. Reaction R01540.
4) 2-Dehydro-3-deoxy-D-gluconate <=> 2-Dehydro-3-deoxy-6-phospho-D-gluconate. ATP + 2-Dehydro-3-deoxy-D-gluconate <=> ADP + 2-Dehydro-3-deoxy-6-phospho-D-gluconate (R01541, EC 2.7.1.45). Catalysed by 2-dehydro-3-deoxygluconokinase: E4191_09795.
5) 2-Dehydro-3-deoxy-6-phospho-D-gluconate <=> Pyruvate + D-Glyceraldehyde 3-phosphate. Reaction R05605 (eda), as in step 4 of reaction sequence 5.

[Reaction sequence 12 (genes listed for only part of it)]
1) Ectoine <=> N(alpha)-Acetyl-L-2,4-diaminobutyrate. Ectoine + H2O <=> N(alpha)-Acetyl-L-2,4-diaminobutyrate (R09800, EC 3.5.4.44). Catalysed by ectoine hydrolase: doeA (E4191_06420).
2) N(alpha)-Acetyl-L-2,4-diaminobutyrate <=> L-2,4-Diaminobutanoate. N(alpha)-Acetyl-L-2,4-diaminobutyrate + H2O <=> L-2,4-Diaminobutanoate + Acetate (R09801, EC 3.5.1.125). Catalysed by N2-acetyl-L-2,4-diaminobutanoate deacetylase: doeB (E4191_06425).
3) L-2,4-Diaminobutanoate <=> L-Aspartate 4-semialdehyde. Reaction R06977 (ectB, E4191_06370), as in step 3 of reaction sequence 4.
4) L-Aspartate 4-semialdehyde <=> L-Aspartate. Reaction R09805.

[Reaction sequence 13 (genes listed for only part of it)]
1) Catechol <=> cis,cis-Muconate. Reaction R00817.
2) cis,cis-Muconate <=> (S)-5-Oxo-2,5-dihydrofuran-2-acetate (R06989, EC 5.5.1.1). Catalysed by muconate cycloisomerase: E4191_03940.
3) (S)-5-Oxo-2,5-dihydrofuran-2-acetate <=> 2-Oxo-2,3-dihydrofuran-5-acetate. Reaction R06990.
4) 2-Oxo-2,3-dihydrofuran-5-acetate <=> 3-Oxoadipate. 2-Oxo-2,3-dihydrofuran-5-acetate + H2O <=> 3-Oxoadipate (R02991, EC 3.1.1.24). Catalysed by 3-oxoadipate enol-lactonase: pcaD (E4191_19200), E4191_23160.

[Further reactions]
- Acetyl-CoA <=> Malonyl-CoA. ATP + Acetyl-CoA + HCO3- <=> ADP + Orthophosphate + Malonyl-CoA (R00742, EC 6.4.1.2). Catalysed by acetyl-CoA carboxylase, biotin carboxylase subunit: accC (E4191_04780); acetyl-CoA carboxylase carboxyl transferase subunit alpha: E4191_02110; acetyl-CoA carboxylase biotin carboxyl carrier protein: accB (E4191_04785); acetyl-CoA/propionyl-CoA/long-chain acyl-CoA carboxylase, biotin carboxylase, biotin carboxyl carrier protein: E4191_21695.
- 3-Hydroxypropionyl-CoA <=> Propenoyl-CoA. 3-Hydroxypropionyl-CoA <=> Propenoyl-CoA + H2O (R03045, EC 4.2.1.17). Catalysed by 3-hydroxyacyl-CoA dehydrogenase / enoyl-CoA hydratase / 3-hydroxybutyryl-CoA epimerase: E4191_12540.
- (3S)-Citramalyl-CoA <=> Acetyl-CoA + Pyruvate (R00237, EC 4.1.3.25). Catalysed by malyl-CoA/(S)-citramalyl-CoA lyase: E4191_12750.
- Crotonoyl-CoA <=> (S)-3-Hydroxybutanoyl-CoA. (S)-3-Hydroxybutanoyl-CoA <=> Crotonoyl-CoA + H2O (R03026, EC 4.2.1.17). Catalysed by 3-hydroxyacyl-CoA dehydrogenase / enoyl-CoA hydratase / 3-hydroxybutyryl-CoA epimerase: E4191_12540.
- (S)-3-Hydroxybutanoyl-CoA <=> Acetoacetyl-CoA. (S)-3-Hydroxybutanoyl-CoA + NAD+ <=> Acetoacetyl-CoA + NADH + H+ (R01975, EC 1.1.1.35). Catalysed by 3-hydroxyacyl-CoA dehydrogenase / enoyl-CoA hydratase / 3-hydroxybutyryl-CoA epimerase: E4191_12540; 3-hydroxyacyl-CoA dehydrogenase: E4191_01540.
- 2-Hydroxy-2,4-pentadienoate <=> 4-Hydroxy-2-oxopentanoate. 2-Hydroxy-2,4-pentadienoate + H2O <=> 4-Hydroxy-2-oxopentanoate (R02601, EC 4.2.1.80). Catalysed by 2-keto-4-pentenoate hydratase: E4191_10620, E4191_21810.
- 5-Oxopentanoate <=> Glutarate. 5-Oxopentanoate + NAD+ + H2O <=> Glutarate + NADH + H+ (R02401, EC 1.2.1.20). Catalysed by succinate-semialdehyde dehydrogenase / glutarate-semialdehyde dehydrogenase: E4191_01685, E4191_05905.
- Glutaryl-CoA <=> Crotonoyl-CoA. Glutaryl-CoA + Electron-transferring flavoprotein <=> Crotonoyl-CoA + Reduced electron-transferring flavoprotein + CO2 (R02488, EC 1.3.8.6). Catalysed by glutaryl-CoA dehydrogenase: E4191_08885.
- L-2-Aminoadipate 6-semialdehyde <=> L-2-Aminoadipate (R13037). Catalysed by L-aminoadipate-semialdehyde dehydrogenase: E4191_06345.
- trans-Cinnamate <=> cis-3-(3-Carboxyethenyl)-3,5-cyclohexadiene-1,2-diol. trans-Cinnamate + Oxygen + NADH + H+ <=> cis-3-(3-Carboxyethenyl)-3,5-cyclohexadiene-1,2-diol + NAD+ (R06783, EC 1.14.12.19). Catalysed by 3-phenylpropionate/trans-cinnamate dioxygenase ferredoxin reductase component: E4191_02335, E4191_19255.
- 2-(1,2-Epoxy-1,2-dihydrophenyl)acetyl-CoA <=> 2-Oxepin-2(3H)-ylideneacetyl-CoA (R09837, EC 5.3.3.18). Catalysed by 2-(1,2-epoxy-1,2-dihydrophenyl)acetyl-CoA isomerase: E4191_01565, E4191_05460.
- 3-Oxo-5,6-dehydrosuberyl-CoA <=> 5-Carboxy-2-pentenoyl-CoA. 3-Oxo-5,6-dehydrosuberyl-CoA + CoA <=> 5-Carboxy-2-pentenoyl-CoA + Acetyl-CoA (R09839, EC 2.3.1.223). Catalysed by 2-(1,2-epoxy-1,2-dihydrophenyl)acetyl-CoA isomerase: E4191_01565, E4191_05460.
- 5-Carboxy-2-pentenoyl-CoA <=> (3S)-3-Hydroxyadipyl-CoA. 5-Carboxy-2-pentenoyl-CoA + H2O <=> (3S)-3-Hydroxyadipyl-CoA (R06942, EC 4.2.1.17). Catalysed by 3-hydroxyacyl-CoA dehydrogenase / enoyl-CoA hydratase / 3-hydroxybutyryl-CoA epimerase: E4191_12540.
- (3S)-3-Hydroxyadipyl-CoA <=> 3-Oxoadipyl-CoA. (3S)-3-Hydroxyadipyl-CoA + NAD+ <=> 3-Oxoadipyl-CoA + NADH + H+ (R06941, EC 1.1.1.157, 1.1.1.35). Catalysed by 3-hydroxybutyryl-CoA dehydrogenase: E4191_13175; 3-hydroxyacyl-CoA dehydrogenase / enoyl-CoA hydratase / 3-hydroxybutyryl-CoA epimerase: E4191_12540.
- 3-Oxoadipyl-CoA <=> Succinyl-CoA. Succinyl-CoA + Acetyl-CoA <=> CoA + 3-Oxoadipyl-CoA (R00829, EC 2.3.1.174). Catalysed by 3-oxoadipyl-CoA thiolase: pcaF (E4191_19125).
- Benzoate <=> (1R,6S)-1,6-Dihydroxycyclohexa-2,4-diene-1-carboxylate. Benzoate + NADH + H+ + Oxygen <=> (1R,6S)-1,6-Dihydroxycyclohexa-2,4-diene-1-carboxylate + NAD+ (R05621, EC 1.14.12.10). Catalysed by benzoate/toluate 1,2-dioxygenase subunit alpha: benA (E4191_03935); benzoate/toluate 1,2-dioxygenase subunit beta: benB (E4191_03930).
- Toluate <=> cis-1,2-Dihydroxy-4-methylcyclohexa-3,5-diene-1-carboxylate. Toluate + Oxygen + NADH + H+ <=> cis-1,2-Dihydroxy-4-methylcyclohexa-3,5-diene-1-carboxylate + NAD+ (R05290, EC 1.14.12.-). Catalysed by benzoate/toluate 1,2-dioxygenase subunit alpha: benA; benzoate/toluate 1,2-dioxygenase subunit beta: benB.
- o-Toluate <=> 1,2-Dihydroxy-6-methylcyclohexa-3,5-dienecarboxylate. o-Toluate + Oxygen + NADH + H+ <=> 1,2-Dihydroxy-6-methylcyclohexa-3,5-dienecarboxylate + NAD+ (R05428, EC 1.14.12.-). Catalysed by benzoate/toluate 1,2-dioxygenase subunit alpha: benA; benzoate/toluate 1,2-dioxygenase subunit beta: benB.
- m-Methylbenzoate <=> 1,6-Dihydroxy-5-methylcyclohexa-2,4-dienecarboxylate. m-Methylbenzoate + NADH + Oxygen + H+ <=> 1,6-Dihydroxy-5-methylcyclohexa-2,4-dienecarboxylate + NAD+ (R05665, EC 1.14.12.-). Catalysed by benzoate/toluate 1,2-dioxygenase subunit alpha: benA; benzoate/toluate 1,2-dioxygenase subunit beta: benB.
- Acetate <=> Acetyl phosphate. ATP + Acetate <=> ADP + Acetyl phosphate (R00315, EC 2.7.2.1). Catalysed by acetate kinase: E4191_09545.
- Acetate <=> Acetyl-CoA. ATP + Acetate + CoA <=> AMP + Diphosphate + Acetyl-CoA (R00235, EC 6.2.1.1). Catalysed by acetyl-CoA synthetase: acs (E4191_06635), E4191_18595.
- Formate + Tetrahydrofolate <=> 10-Formyltetrahydrofolate. Tetrahydrofolate + Formate + ATP <=> ADP + Orthophosphate + 10-Formyltetrahydrofolate (R00943, EC 6.3.4.3). Catalysed by formate--tetrahydrofolate ligase: E4191_04285.
- 10-Formyltetrahydrofolate <=> 5,10-Methenyltetrahydrofolate. 5,10-Methenyltetrahydrofolate + H2O <=> 10-Formyltetrahydrofolate + H+ (R01655, EC 3.5.4.9). Catalysed by methylenetetrahydrofolate dehydrogenase (NADP+) / methenyltetrahydrofolate cyclohydrolase: E4191_03160.
- 5,10-Methenyltetrahydrofolate <=> 5,10-Methylenetetrahydrofolate. 5,10-Methylenetetrahydrofolate + NADP+ <=> 5,10-Methenyltetrahydrofolate + NADPH (R01220, EC 1.5.1.5). Catalysed by methylenetetrahydrofolate dehydrogenase (NADP+) / methenyltetrahydrofolate cyclohydrolase: E4191_03160.
- 5,10-Methylenetetrahydrofolate <=> 5-Methyltetrahydrofolate. 5-Methyltetrahydrofolate + NAD+ <=> 5,10-Methylenetetrahydrofolate + NADH + H+ (R07168, EC 1.5.1.54). Catalysed by methylenetetrahydrofolate reductase (NADH): metF (E4191_13900).
- Maleic acid <=> Fumarate (R01087, EC 5.2.1.1). Catalysed by maleate isomerase: E4191_06405.
- (2R)-3-Sulfolactate <=> 3-Sulfopyruvate. (2R)-3-Sulfolactate + NAD+ <=> 3-Sulfopyruvate + NADH + H+ (R07136, EC 1.1.1.37). Catalysed by malate dehydrogenase: mdh.
- D-Galactonate <=> 2-Dehydro-3-deoxy-D-galactonate. D-Galactonate <=> 2-Dehydro-3-deoxy-D-galactonate + H2O (R03033, EC 4.2.1.6). Catalysed by galactonate dehydratase: dgoD (E4191_05865), E4191_16880.
- 3-Oxopropanoate <=> Acetyl-CoA. 3-Oxopropanoate + CoA + NAD+ <=> Acetyl-CoA + CO2 + NADH + H+ (R00705, EC 1.2.1.18, 1.2.1.27). Catalysed by malonate-semialdehyde dehydrogenase (acetylating) / methylmalonate-semialdehyde dehydrogenase: E4191_11340.
- 3-Oxopropanoate <=> Acetyl-CoA. 3-Oxopropanoate + CoA + NADP+ <=> Acetyl-CoA + CO2 + NADPH + H+ (R00706, EC 1.2.1.18). Catalysed by malonate-semialdehyde dehydrogenase (acetylating) / methylmalonate-semialdehyde dehydrogenase: E4191_11340.
- D-Fructose 6-phosphate <=> D-Fructose 1,6-bisphosphate. ATP + D-Fructose 6-phosphate <=> ADP + D-Fructose 1,6-bisphosphate (R00756, EC 2.7.1.11). Catalysed by 6-phosphofructokinase 2: E4191_02390.
- Oxaloacetate <=> Phosphoenolpyruvate. ATP + Oxaloacetate <=> ADP + Phosphoenolpyruvate + CO2 (R00341, EC 4.1.1.49). Catalysed by phosphoenolpyruvate carboxykinase (ATP): E4191_13220.
- Sulfate <=> Adenylyl sulfate. ATP + Sulfate <=> Diphosphate + Adenylyl sulfate (R00529, EC 2.7.7.4). Catalysed by sulfate adenylyltransferase: E4191_07220.
- 3'-Phosphoadenylyl sulfate <=> Sulfite. Thioredoxin + 3'-Phosphoadenylyl sulfate <=> Thioredoxin disulfide + Sulfite + Adenosine 3',5'-bisphosphate (R02021, EC 1.8.4.8). Catalysed by phosphoadenosine phosphosulfate reductase: E4191_02915.
- Sulfite <=> Hydrogen sulfide. Hydrogen sulfide + 3 NADP+ + 3 H2O <=> Sulfite + 3 NADPH + 3 H+ (R00858, EC 1.8.1.2). Catalysed by sulfite reductase (NADPH) hemoprotein beta-component: E4191_02920.
- 3-(Methylthio)propanoyl-CoA <=> 3-(Methylthio)acryloyl-CoA. 3-(Methylthio)propanoyl-CoA + Acceptor <=> 3-(Methylthio)acryloyl-CoA + Reduced acceptor (R11130, EC 1.3.99.41). Catalysed by 3-(methylsulfanyl)propanoyl-CoA dehydrogenase: E4191_01850, E4191_12525.
- Methanol <=> Formaldehyde. Methanol + 2 Ferricytochrome cL <=> Formaldehyde + 2 Ferrocytochrome cL + 2 H+ (R01146, EC 1.1.2.10). Catalysed by lanthanide-dependent methanol dehydrogenase: E4191_14860.
- (Z)-But-2-ene-1,2,3-tricarboxylate <=> (2S,3R)-3-Hydroxybutane-1,2,3-tricarboxylate. (2S,3R)-3-Hydroxybutane-1,2,3-tricarboxylate <=> (Z)-But-2-ene-1,2,3-tricarboxylate + H2O (R04425, EC 4.2.1.99). Catalysed by aconitate hydratase A / 2-methylisocitrate dehydratase: acnA.
- Acetaldehyde <=> Acetate. Acetaldehyde + NAD+ + H2O <=> Acetate + NADH + H+ (R00710, EC 1.2.1.3). Catalysed by aldehyde dehydrogenase (NAD+): E4191_01375, E4191_03015, E4191_20270.
- Acetaldehyde <=> Acetate. Acetaldehyde + NADP+ + H2O <=> Acetate + NADPH + H+ (R00711, EC 1.2.1.-). Catalysed by aldehyde dehydrogenase: E4191_15710.
- Glycolate <=> Glyoxylate. Glycolate + NADP+ <=> Glyoxylate + NADPH + H+ (R00465, EC 1.1.1.79). Catalysed by glyoxylate/hydroxypyruvate reductase: E4191_13305, E4191_16960.
- Glycolate <=> Glyoxylate. Glycolate + Oxygen <=> Glyoxylate + Hydrogen peroxide (R00475, EC 1.1.3.15). Catalysed by glycolate dehydrogenase FAD-linked subunit: E4191_09280; glycolate dehydrogenase FAD-binding subunit: E4191_09275; glycolate dehydrogenase iron-sulfur subunit: glcF (E4191_09270).
- Glycolate <=> Glyoxylate. Glycolate + Acceptor <=> Glyoxylate + Reduced acceptor (R00476, EC 1.1.99.14). Catalysed by glycolate dehydrogenase FAD-linked subunit: E4191_09280; glycolate dehydrogenase FAD-binding subunit: E4191_09275; glycolate dehydrogenase iron-sulfur subunit: glcF.
- Glycolate <=> Glyoxylate. Glycolate + NAD+ <=> Glyoxylate + NADH + H+ (R00717, EC 1.1.1.26). Catalysed by glyoxylate reductase: E4191_12080.
- Fumarate + Acetoacetate <=> 4-Fumarylacetoacetate. Acetoacetate + Fumarate <=> 4-Fumarylacetoacetate + H2O (R01364, EC 3.7.1.2). Catalysed by fumarylacetoacetase: fahA (E4191_15645).
- (S)-Malate <=> Glyoxylate. (S)-Malate + CoA <=> Acetyl-CoA + H2O + Glyoxylate (R00472, EC 2.3.3.9). Catalysed by malate synthase: E4191_21010.
- Pyruvate <=> Phosphoenolpyruvate. ATP + Pyruvate <=> ADP + Phosphoenolpyruvate (R00200, EC 2.7.1.40). Catalysed by pyruvate kinase: pyk (E4191_12735).
- Phosphonoacetate <=> Acetate. Phosphonoacetate + H2O <=> Acetate + Orthophosphate (R00318, EC 3.11.1.2). Catalysed by phosphonoacetate hydrolase: phnA (E4191_05970).
- Pyruvate <=> Acetyl-CoA. Pyruvate + CoA + NAD+ <=> Acetyl-CoA + CO2 + NADH + H+ (R00209, EC 1.2.1.104). Catalysed by pyruvate dehydrogenase E1 component subunit alpha: pdhA (E4191_03370); pyruvate dehydrogenase E1 component subunit beta: E4191_03365; dihydrolipoyl dehydrogenase: lpdA (E4191_08525), lpdA (E4191_11895), E4191_21750; pyruvate dehydrogenase E2 component (dihydrolipoyllysine-residue acetyltransferase): E4191_03360.

This pathway is Microbial metabolism in diverse environments - Paracoccus liaowanqingii.
KEGG pathway plia01120
Class: Pathway map
